A KEGG organism pathway
Organism: Metabacillus rhizosphaerae (Prokaryotes > Bacteria > Bacilli > Metabacillus)
The steps and any description are KEGG's general ones. This genome's genes are matched to them by orthology.

Reaction sequence 1:
(1) ADP => dADP. dADP + Thioredoxin disulfide + H2O <=> Thioredoxin + ADP (R02017, EC 1.17.4.1). Catalysed by ribonucleoside-diphosphate reductase alpha chain: WCV66_26760; ribonucleoside-diphosphate reductase beta chain: WCV66_00005.
(2) dADP <=> dATP. ATP + dADP <=> ADP + dATP (R01137, EC 2.7.4.6). Catalysed by nucleoside-diphosphate kinase: ndk (WCV66_13385), ndk (WCV66_15830).
(3) New starting compound: GDP => dGDP. dGDP + Thioredoxin disulfide + H2O <=> GDP + Thioredoxin (R02019, EC 1.17.4.1). Catalysed by ribonucleoside-diphosphate reductase alpha chain: WCV66_26760; ribonucleoside-diphosphate reductase beta chain: WCV66_00005.
(4) dGDP <=> dGTP. ATP + dGDP <=> ADP + dGTP (R01857, EC 2.7.4.6). Catalysed by nucleoside-diphosphate kinase: ndk.
(5) New starting compound: CDP => dCDP. dCDP + Thioredoxin disulfide + H2O <=> Thioredoxin + CDP (R02024, EC 1.17.4.1). Catalysed by ribonucleoside-diphosphate reductase alpha chain: WCV66_26760; ribonucleoside-diphosphate reductase beta chain: WCV66_00005.
(6) dCDP <=> dCTP. ATP + dCDP <=> ADP + dCTP (R02326, EC 2.7.4.6). Catalysed by nucleoside-diphosphate kinase: ndk.
(7) New starting compound: UDP <=> dUDP. dUDP + Thioredoxin disulfide + H2O <=> Thioredoxin + UDP (R02018, EC 1.17.4.1). Catalysed by ribonucleoside-diphosphate reductase alpha chain: WCV66_26760; ribonucleoside-diphosphate reductase beta chain: WCV66_00005.
(8) dUDP <=> dUTP. ATP + dUDP <=> ADP + dUTP (R02331, EC 2.7.4.6). Catalysed by nucleoside-diphosphate kinase: ndk.

Reaction sequence 2:
(1) IMP => Xanthosine 5'-phosphate. IMP + NAD+ + H2O <=> Xanthosine 5'-phosphate + NADH + H+ (R01130, EC 1.1.1.205). Catalysed by IMP dehydrogenase: guaB (WCV66_03435).
(2) Xanthosine 5'-phosphate => GMP. ATP + Xanthosine 5'-phosphate + Ammonia <=> AMP + Diphosphate + GMP (R01230, EC 6.3.5.2). Catalysed by GMP synthase (glutamine-hydrolysing): guaA (WCV66_01865). Alternatively: ATP + Xanthosine 5'-phosphate + L-Glutamine + H2O <=> AMP + Diphosphate + GMP + L-Glutamate (R01231, EC 6.3.5.2). Catalysed by GMP synthase (glutamine-hydrolysing): guaA.
(3) GMP <=> GDP. ATP + GMP <=> ADP + GDP (R00332, EC 2.7.4.8). Catalysed by guanylate kinase: gmk (WCV66_20075).
(4) GDP <=> GTP. ATP + GDP <=> ADP + GTP (R00330, EC 2.7.4.6). Catalysed by nucleoside-diphosphate kinase: ndk.

Reaction sequence 3:
(1) UMP <=> UDP. ATP + UMP <=> ADP + UDP (R00158, EC 2.7.4.22). Catalysed by uridylate kinase: pyrH (WCV66_19665).
(2) UDP <=> UTP. ATP + UDP <=> ADP + UTP (R00156, EC 2.7.4.6). Catalysed by nucleoside-diphosphate kinase: ndk.
(3) UTP => CTP. ATP + UTP + Ammonia <=> ADP + Orthophosphate + CTP (R00571, EC 6.3.4.2). Catalysed by CTP synthase: WCV66_04645. Alternatively: ATP + UTP + L-Glutamine + H2O <=> ADP + Orthophosphate + CTP + L-Glutamate (R00573, EC 6.3.4.2). Catalysed by CTP synthase: WCV66_04645.
(4) CTP <=> CDP. ATP + CDP <=> ADP + CTP (R00570, EC 2.7.4.6). Catalysed by nucleoside-diphosphate kinase: ndk.

Reaction sequence 4 (genes listed for only part of it):
(1) AMP => IMP. Reaction R00181. No gene is listed for this step.
(2) IMP => Inosine. IMP + H2O <=> Inosine + Orthophosphate (R01126, EC 3.1.3.5). Catalysed by 5'-nucleotidase: WCV66_14415; 2',3'-cyclic-nucleotide 2'-phosphodiesterase / 3'-nucleotidase / 5'-nucleotidase: WCV66_20945.
(3) From the substrate of step 1: AMP => Adenosine. AMP + H2O <=> Adenosine + Orthophosphate (R00183, EC 3.1.3.5). Catalysed by 5'-nucleotidase: WCV66_14415; 2',3'-cyclic-nucleotide 2'-phosphodiesterase / 3'-nucleotidase / 5'-nucleotidase: WCV66_20945.
(4) Adenosine => Inosine. Adenosine + H2O <=> Inosine + Ammonia (R01560, EC 3.5.4.4). Catalysed by purine-nucleoside/S-methyl-5'-thioadenosine phosphorylase / adenosine deaminase: pgeF (WCV66_20245).
(5) Inosine <=> Hypoxanthine. Inosine + Orthophosphate <=> Hypoxanthine + alpha-D-Ribose 1-phosphate (R01863, EC 2.4.2.1). Catalysed by purine-nucleoside phosphorylase: WCV66_12995; purine-nucleoside phosphorylase: deoD (WCV66_14135); purine-nucleoside/S-methyl-5'-thioadenosine phosphorylase / adenosine deaminase: pgeF; purine/pyrimidine-nucleoside phosphorylase: WCV66_15250.
(6) Hypoxanthine => Xanthine. Hypoxanthine + NAD+ + H2O <=> Xanthine + NADH + H+ (R01768, EC 1.17.1.4). Catalysed by xanthine dehydrogenase molybdenum-binding subunit: pucD (WCV66_14785); xanthine dehydrogenase FAD-binding subunit: WCV66_14780; xanthine dehydrogenase iron-sulfur-binding subunit: WCV66_14790.
(7) Xanthine => Urate. Xanthine + NAD+ + H2O <=> Urate + NADH + H+ (R02103, EC 1.17.1.4). Catalysed by xanthine dehydrogenase molybdenum-binding subunit: pucD; xanthine dehydrogenase FAD-binding subunit: WCV66_14780; xanthine dehydrogenase iron-sulfur-binding subunit: WCV66_14790.

Reaction sequence 5 (genes listed for only part of it):
(1) UDP <=> dUDP. Reaction R02018 (WCV66_26760, WCV66_00005), as in step 7 of reaction sequence 1.
(2) dUDP <=> dUTP. Reaction R02331 (ndk), as in step 8 of reaction sequence 1.
(3) dUTP => dUMP. Reaction R02100. No gene is listed for this step.
(4) dUMP => dTMP. dUMP + 5,10-Methylenetetrahydrofolate <=> Dihydrofolate + dTMP (R02101, EC 2.1.1.45). Catalysed by thymidylate synthase: WCV66_13950.
(5) dTMP => dTDP. ATP + dTMP <=> ADP + dTDP (R02094, EC 2.7.4.9). Catalysed by dTMP kinase: tmk (WCV66_03315).
(6) dTDP <=> dTTP. ATP + dTDP <=> ADP + dTTP (R02093, EC 2.7.4.6). Catalysed by nucleoside-diphosphate kinase: ndk.

Reaction sequence 6 (genes listed for only part of it):
(1) IMP => N6-(1,2-Dicarboxyethyl)-AMP. GTP + IMP + L-Aspartate <=> GDP + Orthophosphate + N6-(1,2-Dicarboxyethyl)-AMP (R01135, EC 6.3.4.4). Catalysed by adenylosuccinate synthase: WCV66_03625.
(2) N6-(1,2-Dicarboxyethyl)-AMP => AMP. Reaction R01083. No gene is listed for this step.
(3) AMP <=> ADP. ATP + AMP <=> 2 ADP (R00127, EC 2.7.4.3). Catalysed by adenylate kinase: WCV66_02680.
(4) ADP <=> ATP. ATP + NDP <=> ADP + Nucleoside triphosphate (R00331, EC 2.7.4.6). Catalysed by nucleoside-diphosphate kinase: ndk.

Reaction sequence 7 (genes listed for only part of it):
(1) GMP => Guanosine. GMP + H2O <=> Guanosine + Orthophosphate (R01227, EC 3.1.3.5). Catalysed by 5'-nucleotidase: WCV66_14415; 2',3'-cyclic-nucleotide 2'-phosphodiesterase / 3'-nucleotidase / 5'-nucleotidase: WCV66_20945.
(2) Guanosine <=> Guanine. Guanosine + Orthophosphate <=> Guanine + alpha-D-Ribose 1-phosphate (R02147, EC 2.4.2.1). Catalysed by purine-nucleoside phosphorylase: WCV66_12995; purine-nucleoside phosphorylase: deoD; purine-nucleoside/S-methyl-5'-thioadenosine phosphorylase / adenosine deaminase: pgeF; purine/pyrimidine-nucleoside phosphorylase: WCV66_15250.
(3) Guanine => Xanthine. Reaction R01676. No gene is listed for this step.
(4) Xanthine => Urate. Reaction R02103 (pucD, WCV66_14780, WCV66_14790), as in step 7 of reaction sequence 4.

Further reactions:
- Adenine <=> AMP. AMP + Diphosphate <=> Adenine + 5-Phospho-alpha-D-ribose 1-diphosphate (R00190, EC 2.4.2.7). Catalysed by adenine phosphoribosyltransferase: WCV66_11355.
- Adenine => Hypoxanthine. Adenine + H2O <=> Hypoxanthine + Ammonia (R01244, EC 3.5.4.2). Catalysed by adenine deaminase: WCV66_01705, ade (WCV66_04105).
- Hypoxanthine => IMP. IMP + Diphosphate <=> Hypoxanthine + 5-Phospho-alpha-D-ribose 1-diphosphate (R01132, EC 2.4.2.8). Catalysed by hypoxanthine phosphoribosyltransferase: hpt (WCV66_03100).
- GMP => IMP. IMP + Ammonia + NADP+ <=> GMP + NADPH + H+ (R01134, EC 1.7.1.7). Catalysed by GMP reductase: guaC (WCV66_18260).
- Deoxyguanosine => dGMP. ATP + Deoxyguanosine <=> ADP + dGMP (R01967, EC 2.7.1.113). Catalysed by deoxyguanosine kinase: WCV66_03400.
- dGMP => Deoxyguanosine. dGMP + H2O <=> Deoxyguanosine + Orthophosphate (R01968, EC 3.1.3.5). Catalysed by 5'-nucleotidase: WCV66_14415; 2',3'-cyclic-nucleotide 2'-phosphodiesterase / 3'-nucleotidase / 5'-nucleotidase: WCV66_20945.
- Deoxyguanosine <=> Guanine. Deoxyguanosine + Orthophosphate <=> Guanine + 2-Deoxy-D-ribose 1-phosphate (R01969, EC 2.4.2.1). Catalysed by purine-nucleoside phosphorylase: WCV66_12995; purine-nucleoside phosphorylase: deoD.
- Guanine => GMP. GMP + Diphosphate <=> Guanine + 5-Phospho-alpha-D-ribose 1-diphosphate (R01229, EC 2.4.2.22, 2.4.2.8). Catalysed by hypoxanthine phosphoribosyltransferase: hpt; xanthine phosphoribosyltransferase: WCV66_13720.
- dGMP <=> dGDP. ATP + dGMP <=> ADP + dGDP (R02090, EC 2.7.4.8). Catalysed by guanylate kinase: gmk.
- Uracil => UMP. UMP + Diphosphate <=> Uracil + 5-Phospho-alpha-D-ribose 1-diphosphate (R00966, EC 2.4.2.9). Catalysed by uracil phosphoribosyltransferase: upp (WCV66_04810); pyrimidine operon attenuation protein / uracil phosphoribosyltransferase: pyrR (WCV66_20195).
- UMP => Uridine. UMP + H2O <=> Uridine + Orthophosphate (R00963, EC 3.1.3.5). Catalysed by 5'-nucleotidase: WCV66_14415; 2',3'-cyclic-nucleotide 2'-phosphodiesterase / 3'-nucleotidase / 5'-nucleotidase: WCV66_20945.
- Uridine => UMP. ATP + Uridine <=> ADP + UMP (R00964, EC 2.7.1.48). Catalysed by uridine kinase: udk (WCV66_11495).
- Uridine => UMP. GTP + Uridine <=> GDP + UMP (R00968, EC 2.7.1.48). Catalysed by uridine kinase: udk.
- Uridine <=> Uracil. Uridine + Orthophosphate <=> Uracil + alpha-D-Ribose 1-phosphate (R01876, EC 2.4.2.2). Catalysed by pyrimidine-nucleoside phosphorylase: WCV66_13000; purine/pyrimidine-nucleoside phosphorylase: WCV66_15250.
- CMP => Cytidine. CMP + H2O <=> Cytidine + Orthophosphate (R00511, EC 3.1.3.5). Catalysed by 5'-nucleotidase: WCV66_14415; 2',3'-cyclic-nucleotide 2'-phosphodiesterase / 3'-nucleotidase / 5'-nucleotidase: WCV66_20945.
- Cytidine => CMP. ATP + Cytidine <=> ADP + CMP (R00513, EC 2.7.1.48). Catalysed by uridine kinase: udk.
- CMP <=> CDP. ATP + CMP <=> ADP + CDP (R00512, EC 2.7.4.25). Catalysed by CMP/dCMP kinase: cmk (WCV66_13290).
- Cytidine => CMP. GTP + Cytidine <=> GDP + CMP (R00517, EC 2.7.1.48). Catalysed by uridine kinase: udk.
- Cytidine => Uridine. Cytidine + H2O <=> Uridine + Ammonia (R01878, EC 3.5.4.5). Catalysed by cytidine deaminase: WCV66_11745.
- Cytidine <=> Cytosine. Cytidine + Orthophosphate <=> Cytosine + alpha-D-Ribose 1-phosphate (R02296, EC 2.4.2.2). Catalysed by pyrimidine-nucleoside phosphorylase: WCV66_13000; purine/pyrimidine-nucleoside phosphorylase: WCV66_15250.
- dCMP => dUMP. dCMP + H2O <=> dUMP + Ammonia (R01663, EC 3.5.4.12). Catalysed by dCMP deaminase: WCV66_11600.
- dUMP => dUDP. ATP + dUMP <=> ADP + dUDP (R02098, EC 2.7.4.9). Catalysed by dTMP kinase: tmk.
- dUMP => Deoxyuridine. dUMP + H2O <=> Deoxyuridine + Orthophosphate (R02102, EC 3.1.3.5). Catalysed by 5'-nucleotidase: WCV66_14415; 2',3'-cyclic-nucleotide 2'-phosphodiesterase / 3'-nucleotidase / 5'-nucleotidase: WCV66_20945.
- Deoxyuridine => dUMP. ATP + Deoxyuridine <=> ADP + dUMP (R02099, EC 2.7.1.21). Catalysed by thymidine kinase: WCV66_04680.
- dCMP => Deoxycytidine. dCMP + H2O <=> Deoxycytidine + Orthophosphate (R01664, EC 3.1.3.5). Catalysed by 5'-nucleotidase: WCV66_14415; 2',3'-cyclic-nucleotide 2'-phosphodiesterase / 3'-nucleotidase / 5'-nucleotidase: WCV66_20945.
- Deoxycytidine => dCMP. ATP + Deoxycytidine <=> ADP + dCMP (R01666, EC 2.7.1.74). Catalysed by deoxyadenosine/deoxycytidine kinase: WCV66_03405.
- dCMP <=> dCDP. ATP + dCMP <=> ADP + dCDP (R01665, EC 2.7.4.25). Catalysed by CMP/dCMP kinase: cmk.
- Deoxycytidine => Deoxyuridine. Deoxycytidine + H2O <=> Deoxyuridine + Ammonia (R02485, EC 3.5.4.5). Catalysed by cytidine deaminase: WCV66_11745.
- dTMP => Thymidine. dTMP + H2O <=> Thymidine + Orthophosphate (R01569, EC 3.1.3.5). Catalysed by 5'-nucleotidase: WCV66_14415; 2',3'-cyclic-nucleotide 2'-phosphodiesterase / 3'-nucleotidase / 5'-nucleotidase: WCV66_20945.
- Thymidine => dTMP. ATP + Thymidine <=> ADP + dTMP (R01567, EC 2.7.1.21). Catalysed by thymidine kinase: WCV66_04680.
- Thymidine <=> Thymine. Thymidine + Orthophosphate <=> Thymine + 2-Deoxy-D-ribose 1-phosphate (R01570, EC 2.4.2.2). Catalysed by pyrimidine-nucleoside phosphorylase: WCV66_13000; purine/pyrimidine-nucleoside phosphorylase: WCV66_15250.
- Inosine => Hypoxanthine. Inosine + H2O <=> Hypoxanthine + D-Ribose (R01770, EC 3.2.2.1). Catalysed by purine nucleosidase: WCV66_13990.
- Adenosine => Adenine. Adenosine + H2O <=> Adenine + D-Ribose (R01245, EC 3.2.2.1). Catalysed by purine nucleosidase: WCV66_13990.
- Adenosine <=> Adenine. Adenosine + Orthophosphate <=> Adenine + alpha-D-Ribose 1-phosphate (R01561, EC 2.4.2.1). Catalysed by purine-nucleoside phosphorylase: WCV66_12995; purine-nucleoside phosphorylase: deoD; purine-nucleoside/S-methyl-5'-thioadenosine phosphorylase / adenosine deaminase: pgeF; purine/pyrimidine-nucleoside phosphorylase: WCV66_15250.
- Xanthine => Xanthosine 5'-phosphate. Xanthosine 5'-phosphate + Diphosphate <=> Xanthine + 5-Phospho-alpha-D-ribose 1-diphosphate (R02142, EC 2.4.2.22, 2.4.2.8). Catalysed by hypoxanthine phosphoribosyltransferase: hpt; xanthine phosphoribosyltransferase: WCV66_13720.
- Xanthosine 5'-phosphate => Xanthosine. Xanthosine 5'-phosphate + H2O <=> Xanthosine + Orthophosphate (R02719, EC 3.1.3.5). Catalysed by 5'-nucleotidase: WCV66_14415; 2',3'-cyclic-nucleotide 2'-phosphodiesterase / 3'-nucleotidase / 5'-nucleotidase: WCV66_20945.
- Xanthosine => Xanthine. Xanthosine + H2O <=> Xanthine + D-Ribose (R02143, EC 3.2.2.1). Catalysed by purine nucleosidase: WCV66_13990.
- Xanthosine <=> Xanthine. Xanthosine + Orthophosphate <=> Xanthine + alpha-D-Ribose 1-phosphate (R02297, EC 2.4.2.1). Catalysed by purine-nucleoside phosphorylase: WCV66_12995; purine-nucleoside phosphorylase: deoD; purine/pyrimidine-nucleoside phosphorylase: WCV66_15250.
- Guanosine => Guanine. Guanosine + H2O <=> Guanine + D-Ribose (R01677, EC 3.2.2.1). Catalysed by purine nucleosidase: WCV66_13990.
- XTP => Xanthosine 5'-phosphate. XTP + H2O <=> Xanthosine 5'-phosphate + Diphosphate (R02720, EC 3.6.1.66). Catalysed by XTP/dITP diphosphohydrolase: WCV66_10985.
- dIDP <=> dITP. ATP + dIDP <=> ADP + dITP (R03530, EC 2.7.4.6). Catalysed by nucleoside-diphosphate kinase: ndk.
- dITP => 2'-Deoxyinosine 5'-phosphate. dITP + H2O <=> 2'-Deoxyinosine 5'-phosphate + Diphosphate (R03531, EC 3.6.1.66). Catalysed by XTP/dITP diphosphohydrolase: WCV66_10985.
- 2'-Deoxyinosine 5'-phosphate => Deoxyinosine. 2'-Deoxyinosine 5'-phosphate + H2O <=> Deoxyinosine + Orthophosphate (R12958, EC 3.1.3.5). Catalysed by 5'-nucleotidase: WCV66_14415; 2',3'-cyclic-nucleotide 2'-phosphodiesterase / 3'-nucleotidase / 5'-nucleotidase: WCV66_20945.
- Deoxyinosine <=> Hypoxanthine. Deoxyinosine + Orthophosphate <=> Hypoxanthine + 2-Deoxy-D-ribose 1-phosphate (R02748, EC 2.4.2.1). Catalysed by purine-nucleoside phosphorylase: WCV66_12995; purine-nucleoside phosphorylase: deoD.
- XTP => XDP. XTP + H2O <=> XDP + Orthophosphate (R12589, EC 3.6.1.73). Catalysed by inosine/xanthosine triphosphatase: WCV66_10355.
- ITP => IDP. ITP + H2O <=> IDP + Orthophosphate (R00719, EC 3.6.1.73). Catalysed by inosine/xanthosine triphosphatase: WCV66_10355.
- IDP <=> ITP. ATP + IDP <=> ADP + ITP (R00722, EC 2.7.4.6). Catalysed by nucleoside-diphosphate kinase: ndk.
- dAMP <=> dADP. ATP + dAMP <=> ADP + dADP (R01547, EC 2.7.4.3). Catalysed by adenylate kinase: WCV66_02680.
- dAMP => Deoxyadenosine. dAMP + H2O <=> Deoxyadenosine + Orthophosphate (R02088, EC 3.1.3.5). Catalysed by 5'-nucleotidase: WCV66_14415; 2',3'-cyclic-nucleotide 2'-phosphodiesterase / 3'-nucleotidase / 5'-nucleotidase: WCV66_20945.
- Deoxyadenosine => dAMP. ATP + Deoxyadenosine <=> ADP + dAMP (R02089, EC 2.7.1.76). Catalysed by deoxyadenosine/deoxycytidine kinase: WCV66_03405.
- Deoxyadenosine <=> Adenine. Deoxyadenosine + Orthophosphate <=> Adenine + 2-Deoxy-D-ribose 1-phosphate (R02557, EC 2.4.2.1). Catalysed by purine-nucleoside phosphorylase: WCV66_12995; purine-nucleoside phosphorylase: deoD.

The pathway described above: Nucleotide metabolism - Metabacillus rhizosphaerae
KEGG pathway mrl01232
Class: Pathway map

Modules complete in this genome:
- Guanine ribonucleotide biosynthesis, IMP => GDP,GTP (M00050)
- Pyrimidine ribonucleotide biosynthesis, UMP => UDP/UTP,CDP/CTP (M00052)
- Deoxyribonucleotide biosynthesis, ADP/GDP/CDP/UDP => dATP/dGTP/dCTP/dUTP (M00053)
- Adenine ribonucleotide degradation, AMP => Urate (M00958)
